One subsystem of model_bm_6 (elifesciences-publications/Brugia_metabolic_network), a genome-scale metabolic model of an organism or community that the file does not name: 6 reactions.
The model file names no subsystems; reactions are grouped by the subsystem or pathway that their identifiers have in BiGG, VMH, KEGG or MetaCyc, so a group may be only a fragment of its pathway.

reaction | equation | compartment | EC | gene rule | PMID
2-Hydroxybutyrate:NAD+ oxidoreductase | NAD+ + 2-Hydroxybutanoic acid <=> NADH + H+ + 2-Oxobutanoate | cytosol | - | - | -
2-oxobutanoate:oxygen 2-oxidoreductase (phosphorylating) | Oxygen + Orthophosphate + 2-Oxobutanoate => H2O + CO2 + Propanoyl phosphate | cytosol | - | - | -
ATP:propanoate phosphotransferase | ATP + Propanoate <=> ADP + Propanoyl phosphate | cytosol | - | - | -
ATP:propanoate adenylyltransferase | ATP + Propanoate => Diphosphate + Propionyladenylate | cytosol | - | - | -
Propionyladenylate:CoA propionyltransferase | CoA + Propionyladenylate => AMP + Propanoyl-CoA | cytosol | - | - | -
propanoyl-CoA:electron-transfer flavoprotein 2,3-oxidoreductase | Propanoyl-CoA + Electron-transferring flavoprotein <=> Propenoyl-CoA + Reduced electron-transferring flavoprotein | mitochondrion | - | - | -

Subsystem: Propanoate metabolism